Pentose phosphate pathway in Bacillus subtilis
Subsystem of Bacillus subtilis 46.1-3 (Dengtongchu/Genome-metabolic-model), a genome-scale metabolic model of Bacillus subtilis. It holds 11 reactions and 12 genes.
The model file names no subsystems; reactions are grouped by the subsystem or pathway that their identifiers have in BiGG, VMH, KEGG or MetaCyc, so a group may be only a fragment of its pathway.

- 2-Dehydro-3-deoxy-D-gluconate 6-phosphate => Glyceraldehyde 3-phosphate + Pyruvate in the cytosol. 2-dehydro-3-deoxy-phosphogluconate aldolase (EC 4.1.2.14, 4.1.2.55), encoded by NODE_11_length_92788_cov_99_675021_4. Rhea 17089, 17090; KEGG R05605; MetaNetX MNXR97897.
- Glyceraldehyde 3-phosphate + Sedoheptulose 7-phosphate <=> D-Erythrose 4-phosphate + D-Fructose 6-phosphate in the cytosol. Transaldolase (EC 2.2.1.2), encoded by NODE_1_length_223798_cov_105_673043_5. Rhea 17053, 17054; KEGG R01827; MetaNetX MNXR104715.
- D-Erythrose 4-phosphate + D-Xylulose 5-phosphate <=> D-Fructose 6-phosphate + Glyceraldehyde 3-phosphate in the cytosol. Transketolase (EC 2.2.1.1), encoded by NODE_13_length_87913_cov_97_447059_25. Rhea 27626, 27627; KEGG R01830; MetaNetX MNXR104869.
- Alpha-D-Ribose 5-phosphate + D-Xylulose 5-phosphate <=> Glyceraldehyde 3-phosphate + Sedoheptulose 7-phosphate in the cytosol. Transketolase (EC 2.2.1.1), encoded by NODE_13_length_87913_cov_97_447059_25. MetaNetX MNXR104868.
- D-Glucose 6-phosphate + NAD+ => 6-phospho-D-glucono-1,5-lactone + H+ + NADH in the cytosol. G6PDH1 (EC 1.1.1.363, 1.1.1.388), no gene assigned. Rhea 38215, 38216; KEGG R10520; MetaNetX MNXR99906.
- D-Glucose 6-phosphate + NADP+ <=> 6-phospho-D-glucono-1,5-lactone + H+ + NADPH in the cytosol. Glucose 6-phosphate dehydrogenase (EC 1.1.1.363, 1.1.1.49), encoded by NODE_84_length_3096_cov_102_355689_1. Rhea 15841, 15842; KEGG R00835; MetaNetX MNXR99907.
- 6-phospho-D-glucono-1,5-lactone + H2O => 6-Phospho-D-gluconate + H+ in the cytosol. 6-phosphogluconolactonase (EC 3.1.1.31), encoded by NODE_12_length_92556_cov_102_192295_91. Rhea 12556, 12557; KEGG R02035; MetaNetX MNXR102539.
- 6-Phospho-D-gluconate + NADP+ => CO2 + NADPH + D-Ribulose 5-phosphate in the cytosol. Phosphogluconate dehydrogenase (EC 1.1.1.351, 1.1.1.44), encoded by NODE_42_length_32334_cov_100_044424_33 or NODE_42_length_32334_cov_100_044424_34 or NODE_53_length_18699_cov_107_549516_9 or NODE_8_length_138059_cov_95_423521_147. Rhea 10116, 10117; KEGG R01528; MetaNetX MNXR100389.
- D-Ribulose 5-phosphate <=> D-Xylulose 5-phosphate in the cytosol. Ribulose 5-phosphate 3-epimerase (EC 5.1.3.1), encoded by NODE_2_length_177957_cov_100_067205_76. Rhea 13677, 13678; KEGG R01529; MetaNetX MNXR104083.
- Alpha-D-Ribose 5-phosphate <=> D-Ribulose 5-phosphate in the cytosol. Ribose-5-phosphate isomerase (EC 5.3.1.6), encoded by NODE_1_length_223798_cov_105_673043_24. MetaNetX MNXR104084.
- D-Glucose 6-phosphate <=> Beta D glucose 6 phosphate in the cytosol. Glucose 6 phosphate isomerase (EC 5.1.3.15, 5.3.1.9), encoded by NODE_34_length_40571_cov_103_305470_8. MetaNetX MNXR99909.